One subsystem of 487215.4 (emmamglass/PATHGENN), a genome-scale metabolic model of Streptococcus pyogenes Alab49: 7 reactions and 11 genes.
The model file names no subsystems; reactions are grouped by the subsystem or pathway that their identifiers have in BiGG, VMH, KEGG or MetaCyc, so a group may be only a fragment of its pathway.
Identifiers like spy:SPy_1529 are KEGG genes, often of other species, which seem to stand in for this genome's matching genes.

1. Hexokinase, EC 2.7.1.1, 2.7.1.2
   D-Glucose + ATP <-> ADP + H+ + D-glucose-6-phosphate  (cytosol)
   Genes: spy:SPy_1529 or fmo:C4N19_01680 or pnr:AT302_01195 or myl:C3E77_01360 or ljo:LJ_0195

2. Myo-Inositol-1(Or 4)-Monophosphatase, EC 3.1.3.25
   Inositol 3-phosphate + H2O -> Phosphate + L-Inositol  (cytosol)
   Genes: spg:SpyM3_0883

3. myo-Inositol:NAD+ 2-oxidoreductase, EC 1.1.1.18
   L-Inositol + NAD <-> 2-Inosose + NADH + H+  (cytosol)
   Genes: amyy:YIM_10550

4. Dttp:Alpha-D-Glucose-1-Phosphate Thymidylyltransferase, EC 2.7.7.24
   Glucose-1-phosphate + TTP <-> PPi + dTDPglucose  (cytosol)
   Genes: stg:MGAS15252_0763

5. Dtdp-Glucose 4,6-Dehydratase, EC 4.2.1.46
   dTDPglucose -> dTDP-4-oxo-6-deoxy-D-glucose + H2O  (cytosol)
   Genes: stz:SPYALAB49_000765

6. dTDP-4-dehydro-6-deoxy-D-glucose 3,5-epimerase, EC 5.1.3.13
   dTDP-4-oxo-6-deoxy-D-glucose <-> dTDP-4-oxo-L-rhamnose  (cytosol)
   Genes: spy:SPy_0935

7. Dtdp-4-Dehydrorhamnose Reductase, EC 1.1.1.133
   NADPH + H+ + dTDP-4-oxo-L-rhamnose <-> dTDP-rhamnose + NADP  (cytosol)
   Genes: spg:SpyM3_0521

Genes: stz:SPYALAB49_000765, spy:SPy_1529, fmo:C4N19_01680, pnr:AT302_01195, myl:C3E77_01360, ljo:LJ_0195, amyy:YIM_10550, spg:SpyM3_0883, spy:SPy_0935, stg:MGAS15252_0763, spg:SpyM3_0521

Subsystem: Streptomycin biosynthesis